DNA replication - Allobosea sp. 685
KEGG pathway bose03030
Organism: Allobosea sp. 685 (Prokaryotes > Bacteria > Alphaproteobacteria > Allobosea)
Genes are placed on KEGG's reference pathway by orthology. The organism may not use every step.
Only part of this genome's gene assignments is listed here.
Class: Genetic Information Processing > Replication and repair

A complex network of interacting proteins and enzymes is required for DNA replication. Generally, DNA replication follows a multistep enzymatic pathway. At the DNA replication fork, a DNA helicase (DnaB or MCM complex) precedes the DNA synthetic machinery and unwinds the duplex parental DNA in cooperation with the SSB or RPA. On the leading strand, replication occurs continuously in a 5 to 3 direction, whereas on the lagging strand, DNA replication occurs discontinuously by synthesis and joining of short Okazaki fragments. In prokaryotes, the leading strand replication apparatus consists of a DNA polymerase (pol III core), a sliding clamp (beta), and a clamp loader (gamma delta complex). The DNA primase (DnaG) is needed to form RNA primers. Normally, during replication of the lagging-strand DNA template, an RNA primer is removed either by an RNase H or by the 5 to 3 exonuclease activity of DNA pol I, and the DNA ligase joins the Okazaki fragments. In eukaryotes, three DNA polymerases (alpha, delta, and epsilon) have been identified. DNA primase forms a permanent complex with DNA polymerase alpha. PCNA and RFC function as a clamp and a clamp loader. FEN 1 and RNase H1 remove the RNA from the Okazaki fragments and DNA ligase I joins the DNA.

Genes
ligA (RMR04_08950): DNA ligase (NAD+) [K01972; EC 6.5.1.2]
dnaG (RMR04_08225): DNA primase [K02316; EC 2.7.7.101]
polA (RMR04_29465): DNA polymerase I [K02335; EC 2.7.7.7]
dnaE (RMR04_13745): DNA polymerase III subunit alpha [K02337; EC 2.7.7.7]
dnaN (RMR04_29680): DNA polymerase III subunit beta [K02338; EC 2.7.7.7]
RMR04_13690: DNA polymerase III subunit chi [K02339; EC 2.7.7.7]
holA (RMR04_30800): DNA polymerase III subunit delta [K02340; EC 2.7.7.7]
dnaQ (RMR04_30730): DNA polymerase III subunit epsilon [K02342; EC 2.7.7.7]
ssb (RMR04_11860): single-strand DNA-binding protein [K03111]
rnhB (RMR04_23205): ribonuclease HII [K03470; EC 3.1.26.4]
